Pathway: Nitrogen metabolism - Bradyrhizobium sp. Ash2021
KEGG pathway braa00910
Organism: Bradyrhizobium sp. Ash2021 (Prokaryotes > Bacteria > Alphaproteobacteria > Bradyrhizobium)
Genes are placed on KEGG's reference pathway by orthology. The organism may not use every step.
Only part of this genome's gene assignments is listed here.
Class: Metabolism > Energy metabolism

The biological process of the nitrogen cycle is a complex interplay among different microorganisms catalyzing different reactions, where nitrogen is found in various oxidation states ranging from +5 in nitrate to -3 in ammonia. The core nitrogen cycle involves four reduction pathways and two oxidation pathways. Nitrogen fixation is the process of reducing atmospheric molecular nitrogen to ammonia, a biologically useful reduced form incorporated into amino acids and other vital compounds. The ability of fixing atmospheric nitrogen by the nitrogenase enzyme complex is present in restricted prokaryotes (diazotrophs). The other reduction pathways are assimilatory nitrate reduction and dissimilatory nitrate reduction both for conversion to ammonia, and denitrification. Denitrification is a respiration in which nitrate or nitrite is reduced as a terminal electron acceptor under low oxygen or anoxic conditions, producing gaseous nitrogen compounds (N2, NO and N2O) to the atmosphere. The two oxidation pathways are nitrification and anaerobic ammonium oxidation (anammox). Nitrification is the oxidation of ammonia (NH3) with oxygen into nitrite followed by the oxidation of nitrite into nitrate. The first step is performed by ammonia-oxidizing microorganisms (e.g., Nitrosomonas and Nitrosococcus) and the second step by nitrite-oxidizing microorganisms (e.g., Nitrobacter). Anammox is a biochemical process of oxidizing ammonium (NH4+) into dinitrogen gas (N2) using nitrite as an electron acceptor. It occurs in the anammoxosome, a membrane bound compartment inside the cytoplasm, of anammox bacteria (e.g., Planctomycetes).

## Assimilatory nitrate reduction, nitrate => ammonia (module M00531, complete in this genome)
1. Nitrate => Nitrite. Reaction R00791 or R00794 or R00796 or R00798.
2. Nitrite => Ammonia. Ammonia + 2 H2O + 6 Oxidized ferredoxin <=> Nitrite + 6 Reduced ferredoxin + 6 H+ (R00790, EC 1.7.7.1). Catalysed by ferredoxin-nitrite reductase: NL528_23085. Alternatively: Ammonia + 3 NAD+ + 2 H2O <=> Nitrite + 3 NADH + 3 H+ (R00787, EC 1.7.1.4). Catalysed by nitrite reductase [NAD(P)H] large subunit: NL528_15415. Alternatively: Ammonia + 3 NADP+ + 2 H2O <=> Nitrite + 3 NADPH + 3 H+ (R00789, EC 1.7.1.4). Catalysed by nitrite reductase [NAD(P)H] large subunit: NL528_15415.

## Denitrification, nitrate => nitrogen (module M00529, partly present)
1. Nitrate <=> Nitrite. Reaction R00798.
2. Nitrite => Nitric oxide. Nitric oxide + H2O + Ferricytochrome c <=> Nitrite + Ferrocytochrome c + H+ (R00783, EC 1.7.2.1). Catalysed by nitrite reductase (NO-forming): nirK (NL528_36785). Alternatively: Nitric oxide + H2O + Oxidized azurin <=> Nitrite + Reduced azurin + H+ (R00785, EC 1.7.2.1). Catalysed by nitrite reductase (NO-forming): nirK.
3. Nitric oxide => Nitrous oxide. Reaction R00294.
4. Nitrous oxide => Nitrogen. Nitrogen + 2 Ferricytochrome c + H2O <=> Nitrous oxide + 2 Ferrocytochrome c + 2 H+ (R02804, EC 1.7.2.4). Catalysed by nitrous-oxide reductase: nosZ (NL528_36190).

## Further reactions
  Ammonia => L-Glutamine. ATP + L-Glutamate + Ammonia <=> ADP + Orthophosphate + L-Glutamine (R00253, EC 6.3.1.2). Catalysed by glutamine synthetase: NL528_04125, NL528_20500, glnA (NL528_25440), glnA (NL528_25910).
  L-Glutamate <=> Ammonia. L-Glutamate + NAD+ + H2O <=> 2-Oxoglutarate + Ammonia + NADH + H+ (R00243, EC 1.4.1.2). Catalysed by glutamate dehydrogenase: NL528_35210.
  L-Glutamate <=> Ammonia. L-Glutamate + NADP+ + H2O <=> 2-Oxoglutarate + Ammonia + NADPH + H+ (R00248, EC 1.4.1.13). Catalysed by glutamate synthase (NADPH) large chain: gltB (NL528_07780); glutamate synthase (NADPH) small chain: NL528_07775.
  L-Glutamine => L-Glutamate. 2 L-Glutamate + NADP+ <=> L-Glutamine + 2-Oxoglutarate + NADPH + H+ (R00114, EC 1.4.1.13). Catalysed by glutamate synthase (NADPH) large chain: gltB; glutamate synthase (NADPH) small chain: NL528_07775.
  CO2 => HCO3-. HCO3- + H+ <=> CO2 + H2O (R10092, EC 4.2.1.1). Catalysed by carbonic anhydrase: NL528_02000, NL528_26995, NL528_30770; carbonic anhydrase: NL528_42410.
  HCO3- + Cyanate => Carbamate. Cyanate + H+ + HCO3- <=> CO2 + Carbamate (R03546, EC 4.2.1.104). Catalysed by cyanate lyase: cynS (NL528_30155).
  2-Nitropropane => Nitrite. Ethylnitronate + Oxygen + Reduced FMN <=> Acetaldehyde + Nitrite + FMN + H2O (R00025, EC 1.13.12.16). Catalysed by nitronate monooxygenase: NL528_06500, NL528_06535, NL528_26620, NL528_26625.
  Formamide => Ammonia + Formate. Formamide + H2O <=> Formate + Ammonia (R00524, EC 3.5.1.49). Catalysed by formamidase: NL528_14695, NL528_15475.
  Nitrile => Ammonia. Nitrile + 2 H2O <=> Carboxylate + Ammonia (R00540, EC 3.5.5.1). Catalysed by nitrilase: NL528_20425, NL528_37110, NL528_37165.

## Other genes on the map
  ntrB (NL528_30165): nitrate/nitrite transport system permease protein [K15577]
  NL528_30160: ABC transporter ATP-binding protein [K15578; EC 7.3.2.4]

## Modules complete in this genome
  Assimilatory nitrate reduction, nitrate => ammonia (M00531)
